# Metabolic pathways - Fibrella aestuarina (part 6 of 7)
KEGG pathway fae01100
Organism: Fibrella aestuarina (Prokaryotes > Bacteria > Bacteroidota > Fibrella)
Derived from the reference map by orthology, which does not show that the pathway is active here.

Further reactions
- CMP <=> Cytidine. CMP + H2O <=> Cytidine + Orthophosphate (R00511, EC 3.1.3.5). Catalysed by 5'-nucleotidase: FAES_0428, FAES_2038; 5'/3'-nucleotidase: FAES_1457.
- CMP <=> Cytidine. ATP + Cytidine <=> ADP + CMP (R00513, EC 2.7.1.48). Catalysed by uridine kinase: FAES_1207.
- CMP <=> Cytidine. UTP + Cytidine <=> UDP + CMP (R00516). Catalysed by uridine kinase: FAES_1207.
- CMP <=> Cytidine. GTP + Cytidine <=> GDP + CMP (R00517, EC 2.7.1.48). Catalysed by uridine kinase: FAES_1207.
- CMP <=> Cytidine. dATP + Cytidine <=> dADP + CMP (R01548). Catalysed by uridine kinase: FAES_1207.
- CMP <=> Cytidine. dGTP + Cytidine <=> dGDP + CMP (R02091). Catalysed by uridine kinase: FAES_1207.
- CMP <=> Cytidine. dCTP + Cytidine <=> dCDP + CMP (R02371). Catalysed by uridine kinase: FAES_1207.
- CMP <=> Cytidine. dUTP + Cytidine <=> dUDP + CMP (R02372). Catalysed by uridine kinase: FAES_1207.
- CDP <=> CMP. ATP + CMP <=> ADP + CDP (R00512, EC 2.7.4.25). Catalysed by CMP/dCMP kinase: FAES_4377.
- dUMP <=> dCMP. dCMP + H2O <=> dUMP + Ammonia (R01663, EC 3.5.4.12). Catalysed by dCMP deaminase: FAES_1971.
- L-Serine <=> Dehydroalanine. L-Serine <=> Dehydroalanine + H2O (R00590, EC 4.3.1.17). Catalysed by L-serine dehydratase: FAES_3578.
- L-Serine <=> L-Cysteine. L-Serine + Hydrogen sulfide <=> L-Cysteine + H2O (R00891, EC 4.2.1.22). Catalysed by cystathionine beta-synthase: FAES_3839.
- L-Serine <=> 5,10-Methylenetetrahydromethanopterin. L-Serine + 5,6,7,8-Tetrahydromethanopterin <=> 5,10-Methylenetetrahydromethanopterin + Glycine + H2O (R09099, EC 2.1.2.1). Catalysed by glycine hydroxymethyltransferase: FAES_1241.
- Chitin <=> N-Acetyl-D-glucosamine. Chitin + H2O <=> N-Acetyl-D-glucosamine + Chitin (R01206, EC 3.2.1.14). Catalysed by chitinase: FAES_1484, FAES_4743.
- N-Acetyl-D-glucosamine <=> N-Acetyl-D-mannosamine (R01207, EC 5.1.3.8). Catalysed by N-acylglucosamine 2-epimerase: FAES_0410, FAES_5032.
- Chitin <=> Chitobiose. Chitin + H2O <=> Chitobiose + Chitin (R02334, EC 3.2.1.14). Catalysed by chitinase: FAES_1484, FAES_4743.
- Chitobiose <=> N-Acetyl-D-glucosamine. Chitobiose + H2O <=> 2 N-Acetyl-D-glucosamine (R00022, EC 3.2.1.52). Catalysed by beta-N-acetylhexosaminidase: FAES_0864, FAES_2253; hexosaminidase: FAES_1486, FAES_1703, FAES_2073, FAES_3105, FAES_3487.
- Uroporphyrinogen I <=> Coproporphyrinogen I. Uroporphyrinogen I <=> Coproporphyrinogen I + 4 CO2 (R04972, EC 4.1.1.37). Catalysed by uroporphyrinogen decarboxylase: FAES_1208.
- Protoporphyrin <=> Magnesium protoporphyrin. ATP + Protoporphyrin + Magnesium cation + H2O <=> ADP + Orthophosphate + Magnesium protoporphyrin + 2 H+ (R03877, EC 6.6.1.1). Catalysed by magnesium chelatase subunit I: FAES_0858.
- Heme <=> Heme O. Heme + H2O + trans,trans-Farnesyl diphosphate <=> Heme O + Diphosphate (R07411, EC 2.5.1.141). Catalysed by heme o synthase: ctaB (FAES_1077).
- Heme O <=> Heme A. Heme O + H2O + 2 Acceptor <=> Heme A + 2 Reduced acceptor (R07412, EC 1.17.99.9). Catalysed by heme a synthase: ctaA (FAES_1076).
- Hydroxyproline <=> L-1-Pyrroline-3-hydroxy-5-carboxylate. Hydroxyproline + NAD+ <=> L-1-Pyrroline-3-hydroxy-5-carboxylate + NADH + H+ (R03291, EC 1.5.1.2). Catalysed by pyrroline-5-carboxylate reductase: FAES_0487.
- Hydroxyproline <=> L-1-Pyrroline-3-hydroxy-5-carboxylate. Hydroxyproline + NADP+ <=> L-1-Pyrroline-3-hydroxy-5-carboxylate + NADPH + H+ (R03293, EC 1.5.1.2). Catalysed by pyrroline-5-carboxylate reductase: FAES_0487.
- alpha-D-Ribose 1-phosphate <=> D-Ribose 5-phosphate (R01057, EC 5.4.2.2). Catalysed by phosphoglucomutase: FAES_2581.
- UMP <=> UTP. UTP + H2O <=> UMP + Diphosphate (R00662, EC 3.6.1.-). Catalysed by nucleoside triphosphate pyrophosphatase: FAES_1530.
- UMP <=> Uridine. UMP + H2O <=> Uridine + Orthophosphate (R00963, EC 3.1.3.5). Catalysed by 5'-nucleotidase: FAES_0428, FAES_2038; 5'/3'-nucleotidase: FAES_1457.
- UMP <=> Uracil. UMP + Diphosphate <=> Uracil + 5-Phospho-alpha-D-ribose 1-diphosphate (R00966, EC 2.4.2.9). Catalysed by uracil phosphoribosyltransferase: FAES_5454; pyrimidine operon attenuation protein / uracil phosphoribosyltransferase: FAES_4511, pyrR (FAES_4558).
- UMP <=> Uridine. UTP + Uridine <=> UDP + UMP (R00967). Catalysed by uridine kinase: FAES_1207.
- UMP <=> Uridine. GTP + Uridine <=> GDP + UMP (R00968, EC 2.7.1.48). Catalysed by uridine kinase: FAES_1207.
- UMP <=> Uridine. ITP + Uridine <=> IDP + UMP (R00970). Catalysed by uridine kinase: FAES_1207.
- UMP <=> Uridine. dGTP + Uridine <=> dGDP + UMP (R01880). Catalysed by uridine kinase: FAES_1207.
- UMP <=> Uridine. dTTP + Uridine <=> dTDP + UMP (R02097). Catalysed by uridine kinase: FAES_1207.
- UMP <=> Uridine. dCTP + Uridine <=> dCDP + UMP (R02327). Catalysed by uridine kinase: FAES_1207.
- UMP <=> Uridine. dUTP + Uridine <=> dUDP + UMP (R02332). Catalysed by uridine kinase: FAES_1207.
- Riboflavin <=> FMN. FMN + H2O <=> Riboflavin + Orthophosphate (R00548, EC 3.1.3.2). Catalysed by tartrate-resistant acid phosphatase type 5: PAP7 (FAES_3712), PAP7 (FAES_pFAES01016).
- Thiamin diphosphate <=> Thiamin monophosphate. Thiamin diphosphate + H2O <=> Thiamin monophosphate + Orthophosphate (R00615, EC 3.6.1.-). Catalysed by ribosome biogenesis GTPase / thiamine phosphate phosphatase: FAES_4189.
- Thiamin diphosphate <=> Thiamin triphosphate. Thiamin diphosphate + ADP <=> Thiamin triphosphate + AMP (R11319, EC 2.7.4.3). Catalysed by adenylate kinase: FAES_0781.
- 1-Phosphatidyl-D-myo-inositol <=> Inositol 1-phosphate. 1-Phosphatidyl-D-myo-inositol + H2O <=> Inositol 1-phosphate + 1,2-Diacyl-sn-glycerol (R03332, EC 3.1.4.3). Catalysed by phospholipase C: plcN (FAES_4673).
- Inositol 1-phosphate <=> myo-Inositol. Inositol 1-phosphate + H2O <=> myo-Inositol + Orthophosphate (R01185, EC 3.1.3.25). Catalysed by myo-inositol-1(or 4)-monophosphatase: FAES_1461.
- 2,4,6/3,5-Pentahydroxycyclohexanone <=> 3D-3,5/4-Trihydroxycyclohexane-1,2-dione. 2,4,6/3,5-Pentahydroxycyclohexanone <=> 3D-3,5/4-Trihydroxycyclohexane-1,2-dione + H2O (R02782, EC 4.2.1.44). Catalysed by inosose dehydratase: FAES_3317, FAES_3796.
- Menaquinone <=> Menaquinol. Menaquinone + H+ + NADH <=> Menaquinol + NAD+ (R02964, EC 1.6.5.2). Catalysed by NAD(P)H dehydrogenase (quinone): FAES_4108; NAD(P)H dehydrogenase (quinone): FAES_1955, FAES_3090.
- 2-Polyprenyl-6-methoxy-1,4-benzoquinone <=> 2-Polyprenyl-3-methyl-6-methoxy-1,4-benzoquinone. 2-Polyprenyl-6-methoxy-1,4-benzoquinone + S-Adenosyl-L-methionine <=> 2-Polyprenyl-3-methyl-6-methoxy-1,4-benzoquinone + S-Adenosyl-L-homocysteine (R08774). Catalysed by demethylmenaquinone methyltransferase / 2-methoxy-6-polyprenyl-1,4-benzoquinol methylase: FAES_1363.
- meso-2,6-Diaminoheptanedioate <=> UDP-N-acetylmuramoyl-L-alanyl-gamma-D-glutamyl-meso-2,6-diaminopimelate. ATP + UDP-N-acetylmuramoyl-L-alanyl-D-glutamate + meso-2,6-Diaminoheptanedioate <=> ADP + Orthophosphate + UDP-N-acetylmuramoyl-L-alanyl-gamma-D-glutamyl-meso-2,6-diaminopimelate (R02788, EC 6.3.2.13). Catalysed by UDP-N-acetylmuramoyl-L-alanyl-D-glutamate--2,6-diaminopimelate ligase: FAES_5416.
- UDP-N-acetylmuramoyl-L-alanyl-gamma-D-glutamyl-meso-2,6-diaminopimelate <=> UDP-N-acetylmuramoyl-L-alanyl-D-glutamyl-6-carboxy-L-lysyl-D-alanyl-D-alanine. ATP + UDP-N-acetylmuramoyl-L-alanyl-gamma-D-glutamyl-meso-2,6-diaminopimelate + D-Alanyl-D-alanine <=> ADP + Orthophosphate + UDP-N-acetylmuramoyl-L-alanyl-D-glutamyl-6-carboxy-L-lysyl-D-alanyl-D-alanine (R04617, EC 6.3.2.10). Catalysed by Alr-MurF fusion protein: FAES_2947; UDP-N-acetylmuramoyl-tripeptide--D-alanyl-D-alanine ligase: FAES_0878.
- UDP-N-acetylmuramoyl-L-alanyl-D-glutamyl-6-carboxy-L-lysyl-D-alanyl-D-alanine <=> Undecaprenyl-diphospho-N-acetylmuramoyl-L-alanyl-D-glutamyl-meso-2,6-diaminopimeloyl-D-alanyl-D-alanine. UDP-N-acetylmuramoyl-L-alanyl-D-glutamyl-6-carboxy-L-lysyl-D-alanyl-D-alanine + di-trans,poly-cis-Undecaprenyl phosphate <=> UMP + Undecaprenyl-diphospho-N-acetylmuramoyl-L-alanyl-D-glutamyl-meso-2,6-diaminopimeloyl-D-alanyl-D-alanine (R05630, EC 2.7.8.13). Catalysed by phospho-N-acetylmuramoyl-pentapeptide-transferase: FAES_5417.
- Undecaprenyl-diphospho-N-acetylmuramoyl-L-alanyl-D-glutamyl-meso-2,6-diaminopimeloyl-D-alanyl-D-alanine <=> Undecaprenyl-diphospho-N-acetylmuramoyl-(N-acetylglucosamine)-L-alanyl-D-glutamyl-meso-2,6-diaminopimeloyl-D-alanyl-D-alanine. Undecaprenyl-diphospho-N-acetylmuramoyl-L-alanyl-D-glutamyl-meso-2,6-diaminopimeloyl-D-alanyl-D-alanine + UDP-N-acetyl-alpha-D-glucosamine <=> Undecaprenyl-diphospho-N-acetylmuramoyl-(N-acetylglucosamine)-L-alanyl-D-glutamyl-meso-2,6-diaminopimeloyl-D-alanyl-D-alanine + UDP (R05032, EC 2.4.1.227). Catalysed by UDP-N-acetylglucosamine--N-acetylmuramyl-(pentapeptide) pyrophosphoryl-undecaprenol N-acetylglucosamine transferase: FAES_0912.
- alpha,alpha-Trehalose <=> D-Glucose. alpha,alpha-Trehalose + H2O <=> 2 D-Glucose (R00010, EC 3.2.1.28). Catalysed by alpha,alpha-trehalase: FAES_0555.
- UDP-glucose <=> alpha,alpha'-Trehalose 6-phosphate. UDP-glucose + alpha-D-Glucose 6-phosphate <=> UDP + alpha,alpha'-Trehalose 6-phosphate (R02737, EC 2.4.1.15). Catalysed by trehalose 6-phosphate synthase/phosphatase: FAES_2788.
- alpha,alpha'-Trehalose 6-phosphate <=> alpha,alpha-Trehalose. alpha,alpha'-Trehalose 6-phosphate + H2O <=> alpha,alpha-Trehalose + Orthophosphate (R02778, EC 3.1.3.12). Catalysed by trehalose 6-phosphate synthase/phosphatase: FAES_2788.
- Cellobiose <=> D-Glucose. Cellobiose + H2O <=> 2 D-Glucose (R00306, EC 3.2.1.21). Catalysed by beta-glucosidase: FAES_0108, FAES_0124; beta-glucosidase: FAES_2127.
- Cellulose <=> Cellodextrin. Cellulose + H2O <=> Cellulose + Cellodextrin (R11307, EC 3.2.1.4). Catalysed by endoglucanase: FAES_0109, celC (FAES_0276), FAES_0277, celA3 (FAES_1496), FAES_2340, FAES_4347.
- Cellodextrin <=> Cellobiose. Cellodextrin + (n-2) H2O <=> (n-2) D-Glucose + Cellobiose (R02887, EC 3.2.1.21). Catalysed by beta-glucosidase: FAES_0108, FAES_0124; beta-glucosidase: FAES_2127.
- Cellodextrin <=> Cellobiose (R11308, EC 3.2.1.4). Catalysed by endoglucanase: FAES_0109, celC, FAES_0277, celA3, FAES_2340, FAES_4347.
- beta-D-Glucoside <=> D-Glucose. beta-D-Glucoside + H2O <=> D-Glucose + ROH (R03527, EC 3.2.1.21). Catalysed by beta-glucosidase: FAES_0108, FAES_0124; beta-glucosidase: FAES_2127.
- D-Glucuronolactone <=> D-Glucarate. D-Glucuronolactone + NAD+ + 2 H2O <=> D-Glucarate + NADH + H+ (R02957, EC 1.2.1.3). Catalysed by aldehyde dehydrogenase (NAD+): alkH.
- 5-Dehydro-4-deoxy-D-glucarate <=> 2-Hydroxy-3-oxopropanoate. 5-Dehydro-4-deoxy-D-glucarate <=> Pyruvate + 2-Hydroxy-3-oxopropanoate (R02754, EC 4.1.2.20). Catalysed by 2-dehydro-3-deoxyglucarate aldolase: hpcH.
- L-Arabinonate <=> 2-Dehydro-3-deoxy-L-arabinonate. L-Arabinonate <=> 2-Dehydro-3-deoxy-L-arabinonate + H2O (R02522, EC 4.2.1.25). Catalysed by L-arabonate dehydrase: FAES_2750.
- L-Arabinose <=> L-Ribulose (R01761, EC 5.3.1.4). Catalysed by L-arabinose isomerase: FAES_2721.
- O-Succinyl-L-homoserine <=> 2-Oxobutanoate. O-Succinyl-L-homoserine + H2O <=> 2-Oxobutanoate + Succinate + Ammonia (R00999, EC 2.5.1.48). Catalysed by cystathionine gamma-synthase: FAES_4077.
- O-Succinyl-L-homoserine <=> L-Homocysteine. O-Succinyl-L-homoserine + Hydrogen sulfide <=> L-Homocysteine + Succinate (R01288, EC 2.5.1.48, 2.5.1.-). Catalysed by cystathionine gamma-synthase: FAES_4077; O-succinylhomoserine sulfhydrylase: FAES_4138.
- Indole-3-acetaldehyde <=> Indole-3-acetate. Indole-3-acetaldehyde + NAD+ + H2O <=> Indole-3-acetate + NADH + H+ (R02678, EC 1.2.1.3). Catalysed by aldehyde dehydrogenase (NAD+): alkH.
- Indolepyruvate <=> Indole-3-acetate. Indolepyruvate + NADPH + H+ + Oxygen <=> Indole-3-acetate + NADP+ + H2O + CO2 (R10181, EC 1.14.13.168). Catalysed by indole-3-pyruvate monooxygenase: FAES_0894.
- (Indol-3-yl)acetamide <=> Indole-3-acetate. (Indol-3-yl)acetamide + H2O <=> Indole-3-acetate + Ammonia (R03096, EC 3.5.1.4). Catalysed by amidase: FAES_4350.
- 3-Indoleacetonitrile <=> Indole-3-acetate. 3-Indoleacetonitrile + 2 H2O <=> Indole-3-acetate + Ammonia (R03093, EC 3.5.5.1). Catalysed by nitrilase: FAES_0998.
- L-Formylkynurenine <=> Formylanthranilate. L-Formylkynurenine + H2O <=> Formylanthranilate + L-Alanine (R03936, EC 3.7.1.3). Catalysed by kynureninase: kynU.
- Anthranilate <=> L-Kynurenine. L-Kynurenine + H2O <=> Anthranilate + L-Alanine (R00987, EC 3.7.1.3). Catalysed by kynureninase: kynU.
- 3-Hydroxyanthranilate <=> Cinnavalininate. 2 3-Hydroxyanthranilate + 4 Oxygen <=> Cinnavalininate + 2 Superoxide + 2 Hydrogen peroxide + 2 H+ (R02670, EC 1.11.1.21, 1.11.1.6). Catalysed by catalase: katA (FAES_pFAES01001); catalase-peroxidase: FAES_1676.
- Nicotinate D-ribonucleotide <=> Nicotinate D-ribonucleoside. Nicotinate D-ribonucleotide + H2O <=> Nicotinate D-ribonucleoside + Orthophosphate (R03346, EC 3.1.3.5). Catalysed by 5'-nucleotidase: FAES_0428, FAES_2038; 5'/3'-nucleotidase: FAES_1457.
- NAD+ <=> NADP+. ATP + NAD+ <=> ADP + NADP+ (R00104, EC 2.7.1.23). Catalysed by NAD+ kinase: FAES_3112.
- NAD+ <=> Nicotinamide. NAD+ + Histone N6-acetyl-L-lysine + H2O <=> Nicotinamide + Histone-L-lysine + O-Acetyl-ADP-ribose + H+ (R10633, EC 2.3.1.286). Catalysed by NAD-dependent protein deacetylase/lipoamidase: FAES_4497.
- NAD+ <=> Nicotinamide. NAD+ + Protein N6-acetyl-L-lysine + H2O <=> Nicotinamide + Protein lysine + O-Acetyl-ADP-ribose + H+ (R10634, EC 2.3.1.286). Catalysed by NAD-dependent protein deacetylase/lipoamidase: FAES_4497.
- dGDP <=> dGTP. dGTP + Pyruvate <=> dGDP + Phosphoenolpyruvate (R01858, EC 2.7.1.40). Catalysed by pyruvate kinase: FAES_0835.
- dGDP <=> dGMP. ATP + dGMP <=> ADP + dGDP (R02090, EC 2.7.4.8). Catalysed by guanylate kinase: FAES_4990.
- dCDP <=> dCMP. ATP + dCMP <=> ADP + dCDP (R01665, EC 2.7.4.25). Catalysed by CMP/dCMP kinase: FAES_4377.
- 1,4-beta-D-Mannan <=> D-Mannose. 1,4-beta-D-Mannan + (n-1) H2O <=> n D-Mannose (R01332, EC 3.2.1.78). Catalysed by mannan endo-1,4-beta-mannosidase: FAES_4337, FAES_4349.
- L-Alanine <=> Pyruvate. L-Alanine + NAD+ + H2O <=> Pyruvate + Ammonia + NADH + H+ (R00396, EC 1.4.1.1). Catalysed by alanine dehydrogenase: FAES_1598, FAES_3098.
- L-Alanine <=> D-Alanine (R00401, EC 5.1.1.1). Catalysed by Alr-MurF fusion protein: FAES_2947.
- 2,3-Dihydroxytoluene <=> 2-Hydroxy-6-keto-2,4-heptadienoate. 2,3-Dihydroxytoluene + Oxygen <=> 2-Hydroxy-6-keto-2,4-heptadienoate (R04089, EC 1.13.11.2). Catalysed by catechol 2,3-dioxygenase: FAES_5291.
- L-Citrulline <=> L-Arginine. L-Arginine + H2O <=> L-Citrulline + Ammonia (R00552, EC 3.5.3.6). Catalysed by arginine deiminase: FAES_3581.
- 4-Guanidinobutanamide <=> 4-Guanidinobutanoate. 4-Guanidinobutanamide + H2O <=> 4-Guanidinobutanoate + Ammonia (R03180, EC 3.5.1.4). Catalysed by amidase: FAES_4350.
- Indole <=> L-Tryptophan. L-Serine + Indole <=> L-Tryptophan + H2O (R00674, EC 4.2.1.20). Catalysed by tryptophan synthase alpha chain: FAES_0478; tryptophan synthase beta chain: FAES_0479.
- Pyridoxal phosphate <=> Pyridoxamine phosphate. Pyridoxamine phosphate + H2O + Oxygen <=> Pyridoxal phosphate + Ammonia + Hydrogen peroxide (R00277, EC 1.4.3.5). Catalysed by pyridoxamine 5'-phosphate oxidase: FAES_2844.
- D-Gluconic acid <=> D-Glucono-1,5-lactone. D-Glucono-1,5-lactone + H2O <=> D-Gluconic acid (R01519, EC 3.1.1.17). Catalysed by gluconolactonase: FAES_0278, FAES_3063.
- D-Glucono-1,5-lactone <=> beta-D-Glucose. beta-D-Glucose + NAD+ <=> D-Glucono-1,5-lactone + NADH + H+ (R01520, EC 1.1.1.47). Catalysed by glucose 1-dehydrogenase: gdh1 (FAES_2852), gdh3 (FAES_4123).
- D-Glucono-1,5-lactone <=> beta-D-Glucose. beta-D-Glucose + NADP+ <=> D-Glucono-1,5-lactone + NADPH + H+ (R01521, EC 1.1.1.47). Catalysed by glucose 1-dehydrogenase: gdh1, gdh3.
- D-Glucono-1,5-lactone <=> D-Glucose. D-Glucose + Ubiquinone <=> D-Glucono-1,5-lactone + Ubiquinol (R06620, EC 1.1.5.2). Catalysed by quinoprotein glucose dehydrogenase: FAES_0550, FAES_3681.
- D-Gluconic acid <=> 6-Phospho-D-gluconate. ATP + D-Gluconic acid <=> ADP + 6-Phospho-D-gluconate (R01737, EC 2.7.1.12). Catalysed by gluconokinase: gntK (FAES_0848).
- 2-Dehydro-3-deoxy-D-gluconate <=> (4S)-4,6-Dihydroxy-2,5-dioxohexanoate. 2-Dehydro-3-deoxy-D-gluconate + NAD+ <=> (4S)-4,6-Dihydroxy-2,5-dioxohexanoate + NADH + H+ (R01542, EC 1.1.1.127). Catalysed by 2-dehydro-3-deoxy-D-gluconate 5-dehydrogenase: KduD1 (FAES_2410), KduD3 (FAES_3727).
- Tryptamine <=> Indole-3-acetaldehyde. Tryptamine + H2O + Oxygen <=> Indole-3-acetaldehyde + Ammonia + Hydrogen peroxide (R02173, EC 1.4.3.4). Catalysed by monoamine oxidase: FAES_4802, FAES_5250, aofH.
- Androsta-1,4-diene-3,17-dione <=> 9alpha-Hydroxyandrosta-1,4-diene-3,17-dione. Androsta-1,4-diene-3,17-dione + 2 Reduced ferredoxin + 2 H+ + Oxygen <=> 9alpha-Hydroxyandrosta-1,4-diene-3,17-dione + 2 Oxidized ferredoxin + H2O (R09860, EC 1.14.15.30). Catalysed by 3-ketosteroid 9alpha-monooxygenase subunit B: paaE (FAES_0794).
- Thymidine <=> dTMP. ATP + Thymidine <=> ADP + dTMP (R01567, EC 2.7.1.21). Catalysed by thymidine kinase: FAES_0265.
- dTTP <=> dTMP. dTTP + H2O <=> dTMP + Diphosphate (R11323, EC 3.6.1.-). Catalysed by nucleoside triphosphate pyrophosphatase: FAES_1530.
- Thymidine <=> dTMP. dTMP + H2O <=> Thymidine + Orthophosphate (R01569, EC 3.1.3.5, 3.1.3.89). Catalysed by 5'-nucleotidase: FAES_0428, FAES_2038; 5'/3'-nucleotidase: FAES_1457; 5'-nucleotidase: yfdR.
- 7,8-Diaminononanoate <=> 8-Amino-7-(carboxyamino)nonanoate. 7,8-Diaminononanoate + CO2 <=> 8-Amino-7-(carboxyamino)nonanoate (R12933, EC 6.3.3.3). Catalysed by dethiobiotin synthetase: FAES_0861.
- 3-Hydroxypimeloyl-CoA <=> 3-Oxopimeloyl-CoA. 3-Hydroxypimeloyl-CoA + NAD+ <=> 3-Oxopimeloyl-CoA + NADH + H+ (R05305, EC 1.1.1.35). Catalysed by 3-hydroxyacyl-CoA dehydrogenase / enoyl-CoA hydratase / 3-hydroxybutyryl-CoA epimerase: FAES_1608; 3-hydroxyacyl-CoA dehydrogenase: FAES_0579.
- 3-Oxopimeloyl-CoA <=> Glutaryl-CoA. 3-Oxopimeloyl-CoA + CoA <=> Glutaryl-CoA + Acetyl-CoA (R05586, EC 2.3.1.16). Catalysed by acetyl-CoA acyltransferase: FAES_0227.
- Biotin <=> Biotinyl-5'-AMP. ATP + Biotin <=> Diphosphate + Biotinyl-5'-AMP (R01074, EC 6.3.4.15). Catalysed by BirA family transcriptional regulator, biotin operon repressor / biotin---[acetyl-CoA-carboxylase] ligase: birA (FAES_2868).
- Biotinyl-5'-AMP <=> Holo-[carboxylase]. Biotinyl-5'-AMP + Apo-[carboxylase] <=> AMP + Holo-[carboxylase] (R05145, EC 6.3.4.15). Catalysed by BirA family transcriptional regulator, biotin operon repressor / biotin---[acetyl-CoA-carboxylase] ligase: birA.
- HCO3- <=> CO2. HCO3- + H+ <=> CO2 + H2O (R10092, EC 4.2.1.1). Catalysed by carbonic anhydrase: yadF (FAES_3002); carbonic anhydrase: cah (FAES_2094).
- ADP-glucose <=> D-Glucose 1-phosphate. ADP-glucose + H2O <=> AMP + D-Glucose 1-phosphate (R00951, EC 3.6.1.21). Catalysed by ADP-sugar diphosphatase: FAES_0683.
- alpha-Maltose 1-phosphate <=> Amylose. alpha-Maltose 1-phosphate + Amylose(n) <=> Orthophosphate + Amylose(n+2) (R09994, EC 2.4.99.16). Catalysed by starch synthase (maltosyl-transferring): FAES_1905.
- Starch <=> Dextrin. Starch <=> Dextrin + Maltose (R02112, EC 3.2.1.1). Catalysed by alpha-amylase: FAES_2760, FAES_3180, FAES_3519, amyS (FAES_5341); maltose alpha-D-glucosyltransferase / alpha-amylase: treS1 (FAES_2150), treS3 (FAES_3414).
- Maltodextrin <=> Maltose. Maltodextrin + H2O <=> Maltose (R11262, EC 3.2.1.1). Catalysed by alpha-amylase: FAES_2760, FAES_3180, FAES_3519, amyS; maltose alpha-D-glucosyltransferase / alpha-amylase: treS1, treS3.
- Maltose <=> D-Glucose. Maltose + Orthophosphate <=> D-Glucose + beta-D-Glucose 1-phosphate (R01555, EC 2.4.1.8). Catalysed by maltose phosphorylase: FAES_3353.
- Maltose <=> alpha,alpha-Trehalose (R01557, EC 5.4.99.16). Catalysed by maltose alpha-D-glucosyltransferase / alpha-amylase: treS1, treS3.
- Maltose <=> D-Glucose. Amylose + n D-Glucose <=> n Maltose (R05196, EC 2.4.1.25). Catalysed by 4-alpha-glucanotransferase: FAES_4593.
- Tetrahydrobiopterin <=> 4a-Hydroxytetrahydrobiopterin. L-Phenylalanine + Tetrahydrobiopterin + Oxygen <=> L-Tyrosine + 4a-Hydroxytetrahydrobiopterin (R07211, EC 1.14.16.1). Catalysed by phenylalanine-4-hydroxylase: FAES_1109.
- 4a-Hydroxytetrahydrobiopterin <=> Dihydrobiopterin. 4a-Hydroxytetrahydrobiopterin <=> Dihydrobiopterin + H2O (R04734, EC 4.2.1.96). Catalysed by 4a-hydroxytetrahydrobiopterin dehydratase: FAES_1464.
- Tetrahydrobiopterin <=> 7,8-Dihydrobiopterin. Tetrahydrobiopterin + NADP+ <=> 7,8-Dihydrobiopterin + NADPH + H+ (R11765, EC 1.5.1.3). Catalysed by dihydrofolate reductase: FAES_0678.
- O-Acetyl-L-serine <=> S-Sulfo-L-cysteine. O-Acetyl-L-serine + Thiosulfate <=> S-Sulfo-L-cysteine + Acetate (R03132, EC 2.5.1.144). Catalysed by S-sulfo-L-cysteine synthase (O-acetyl-L-serine-dependent): FAES_1216.
- Naringenin 7-O-beta-D-glucoside <=> Naringin. Naringin + H2O <=> Naringenin 7-O-beta-D-glucoside + beta-L-Rhamnose (R13064, EC 3.2.1.40). Catalysed by alpha-L-rhamnosidase: ramA, FAES_2515, FAES_4682.
- Naringenin <=> Naringenin 7-O-beta-D-glucoside. Naringenin 7-O-beta-D-glucoside + H2O <=> Naringenin + beta-D-Glucose (R13081, EC 3.2.1.21). Catalysed by beta-glucosidase: FAES_0108, FAES_0124; beta-glucosidase: FAES_2127.
- Tyramine <=> 4-Hydroxyphenylacetaldehyde. Tyramine + H2O + Oxygen <=> 4-Hydroxyphenylacetaldehyde + Ammonia + Hydrogen peroxide (R02382, EC 1.4.3.4). Catalysed by monoamine oxidase: FAES_4802, FAES_5250, aofH.
- L-2,4-Diaminobutanoate <=> 1,3-Diaminopropane. L-2,4-Diaminobutanoate <=> 1,3-Diaminopropane + CO2 (R07650, EC 4.1.1.86). Catalysed by L-2,4-diaminobutyrate decarboxylase: iscS (FAES_0048).
- (S)-4-Hydroxymandelonitrile <=> Dhurrin. Dhurrin + H2O <=> (S)-4-Hydroxymandelonitrile + beta-D-Glucose (R10035, EC 3.2.1.21). Catalysed by beta-glucosidase: FAES_0108, FAES_0124; beta-glucosidase: FAES_2127.
- 3-Dehydrosphinganine <=> Oxidized ceramide. 3-Dehydrosphinganine + Acyl-CoA <=> Oxidized ceramide + CoA (R13552, EC 2.3.1.-). Catalysed by bacterial ceramide synthase: FAES_4985.
- N-Acylsphingosine <=> Glucosylceramide. Glucosylceramide + H2O <=> D-Glucose + N-Acylsphingosine (R01498, EC 3.2.1.45). Catalysed by glucosylceramidase: FAES_2215.
- L-Ribulose 5-phosphate <=> L-Ribulose. ATP + L-Ribulose <=> ADP + L-Ribulose 5-phosphate (R02439, EC 2.7.1.16). Catalysed by L-ribulokinase: araB.
- Molybdoenzyme molybdenum cofactor <=> Cytidylyl molybdenum cofactor. Molybdoenzyme molybdenum cofactor + CTP <=> Cytidylyl molybdenum cofactor + Diphosphate (R11582, EC 2.7.7.76). Catalysed by molybdenum cofactor cytidylyltransferase: FAES_3738, FAES_4145.
- Dopamine <=> 3,4-Dihydroxyphenylacetaldehyde. Dopamine + H2O + Oxygen <=> 3,4-Dihydroxyphenylacetaldehyde + Ammonia + Hydrogen peroxide (R04300, EC 1.4.3.4). Catalysed by monoamine oxidase: FAES_4802, FAES_5250, aofH.
- 3-Methoxytyramine <=> 3-Methoxy-4-hydroxyphenylacetaldehyde. 3-Methoxytyramine + H2O + Oxygen <=> 3-Methoxy-4-hydroxyphenylacetaldehyde + Hydrogen peroxide + Ammonia (R04890, EC 1.4.3.4). Catalysed by monoamine oxidase: FAES_4802, FAES_5250, aofH.
- 5-Oxoproline <=> L-Glutamate. ATP + 5-Oxoproline + 2 H2O <=> ADP + Orthophosphate + L-Glutamate (R00251, EC 3.5.2.9). Catalysed by 5-oxoprolinase (ATP-hydrolysing): FAES_5443.
- Propanoate <=> Propanoyl-CoA. ATP + Propanoate + CoA <=> AMP + Diphosphate + Propanoyl-CoA (R00925, EC 6.2.1.1, 6.2.1.17). Catalysed by acetyl-CoA synthetase: FAES_2797; propionyl-CoA synthetase: FAES_2798.
- D-Tagatose 6-phosphate <=> D-Tagatose 1,6-bisphosphate. D-Tagatose 6-phosphate + ATP <=> D-Tagatose 1,6-bisphosphate + ADP (R03236, EC 2.7.1.11). Catalysed by 6-phosphofructokinase 1: FAES_0429; 6-phosphofructokinase 2: FAES_0406.
- D-Tagatose 6-phosphate <=> D-Tagatose 1,6-bisphosphate. CTP + D-Tagatose 6-phosphate <=> CDP + D-Tagatose 1,6-bisphosphate (R03237, EC 2.7.1.11). Catalysed by 6-phosphofructokinase 1: FAES_0429; 6-phosphofructokinase 2: FAES_0406.
- D-Tagatose 6-phosphate <=> D-Tagatose 1,6-bisphosphate. UTP + D-Tagatose 6-phosphate <=> UDP + D-Tagatose 1,6-bisphosphate (R03238, EC 2.7.1.11). Catalysed by 6-phosphofructokinase 1: FAES_0429; 6-phosphofructokinase 2: FAES_0406.
- D-Tagatose 6-phosphate <=> D-Tagatose 1,6-bisphosphate. ITP + D-Tagatose 6-phosphate <=> IDP + D-Tagatose 1,6-bisphosphate (R03239, EC 2.7.1.11). Catalysed by 6-phosphofructokinase 1: FAES_0429; 6-phosphofructokinase 2: FAES_0406.
- myo-Inositol 4-phosphate <=> myo-Inositol. myo-Inositol 4-phosphate + H2O <=> myo-Inositol + Orthophosphate (R01186, EC 3.1.3.25). Catalysed by myo-inositol-1(or 4)-monophosphatase: FAES_1461.
- Agmatine <=> N-Carbamoylputrescine. Agmatine + H2O <=> N-Carbamoylputrescine + Ammonia (R01416, EC 3.5.3.12). Catalysed by agmatine deiminase: FAES_3472.
- N-Carbamoylputrescine <=> Putrescine. N-Carbamoylputrescine + H2O <=> Putrescine + CO2 + Ammonia (R01152, EC 3.5.1.53). Catalysed by N-carbamoylputrescine amidase: FAES_2987.
- 4-Aminobutyraldehyde <=> 4-Aminobutanoate. 4-Aminobutyraldehyde + NADP+ + H2O <=> 4-Aminobutanoate + NADPH + H+ (R01986, EC 1.2.1.3). Catalysed by aldehyde dehydrogenase (NAD+): alkH.
- 4-Aminobutyraldehyde <=> 4-Aminobutanoate. 4-Aminobutyraldehyde + NAD+ + H2O <=> 4-Aminobutanoate + NADH + H+ (R02549, EC 1.2.1.3). Catalysed by aldehyde dehydrogenase (NAD+): alkH.
- Agmatine <=> N1-[(S)-3-amino-3-carboxypropyl]agmatine. N1-[(S)-3-amino-3-carboxypropyl]agmatine + NADP+ + H2O <=> Agmatine + L-Aspartate 4-semialdehyde + NADPH + H+ (R13291, EC 1.5.1.55). Catalysed by carboxyaminopropylagmatine dehydrogenase: FAES_2748.
- N1-[(S)-3-amino-3-carboxypropyl]agmatine <=> N1-(3-Aminopropyl)agmatine. N1-[(S)-3-amino-3-carboxypropyl]agmatine <=> N1-(3-Aminopropyl)agmatine + CO2 (R13284, EC 4.1.1.127). Catalysed by carboxyaminopropylagmatine decarboxylase: FAES_2977.
- L-Noradrenaline <=> 3,4-Dihydroxymandelaldehyde. L-Noradrenaline + H2O + Oxygen <=> 3,4-Dihydroxymandelaldehyde + Ammonia + Hydrogen peroxide (R02532, EC 1.4.3.4). Catalysed by monoamine oxidase: FAES_4802, FAES_5250, aofH.
- 3,4-Dihydroxymandelaldehyde <=> L-Adrenaline. L-Adrenaline + H2O + Oxygen <=> 3,4-Dihydroxymandelaldehyde + Methylamine + Hydrogen peroxide (R02919, EC 1.4.3.4). Catalysed by monoamine oxidase: FAES_4802, FAES_5250, aofH.
- L-Metanephrine <=> 3-Methoxy-4-hydroxyphenylglycolaldehyde. L-Metanephrine + H2O + Oxygen <=> 3-Methoxy-4-hydroxyphenylglycolaldehyde + Hydrogen peroxide + Methylamine (R04894, EC 1.4.3.4). Catalysed by monoamine oxidase: FAES_4802, FAES_5250, aofH.
- L-Normetanephrine <=> 3-Methoxy-4-hydroxyphenylglycolaldehyde. L-Normetanephrine + H2O + Oxygen <=> 3-Methoxy-4-hydroxyphenylglycolaldehyde + Ammonia + Hydrogen peroxide (R04893, EC 1.4.3.4). Catalysed by monoamine oxidase: FAES_4802, FAES_5250, aofH.
- N-Methylhydantoin <=> N-Carbamoylsarcosine. ATP + N-Methylhydantoin + 2 H2O <=> ADP + Orthophosphate + N-Carbamoylsarcosine (R03187, EC 3.5.2.14). Catalysed by N-methylhydantoinase A: hyuA (FAES_5038).
- L-Glutamate 5-semialdehyde <=> L-Glutamate. L-Glutamate 5-semialdehyde + NAD+ + H2O <=> L-Glutamate + NADH + H+ (R00245, EC 1.2.1.88). Catalysed by 1-pyrroline-5-carboxylate dehydrogenase: FAES_0472.
- 3'-Phosphoadenylyl sulfate <=> Adenylyl sulfate. 3'-Phosphoadenylyl sulfate + H2O <=> Adenylyl sulfate + Orthophosphate (R00508, EC 3.1.3.7). Catalysed by bifunctional oligoribonuclease and PAP phosphatase NrnA: FAES_1219.
- 2-Dehydro-3-deoxy-L-galactonate <=> (4S)-4,6-Dihydroxy-2,5-dioxohexanoate. 2-Dehydro-3-deoxy-L-galactonate + NAD+ <=> (4S)-4,6-Dihydroxy-2,5-dioxohexanoate + NADH + H+ (R11035, EC 1.1.1.389). Catalysed by 2-dehydro-3-deoxy-L-galactonate 5-dehydrogenase: FAES_2420.
- D-Galactose <=> D-Tagatose (R13545, EC 5.3.1.4). Catalysed by L-arabinose isomerase: FAES_2721.
- Arabinan <=> L-Arabinose. Arabinan + H2O <=> Arabinan + L-Arabinose (R01762, EC 3.2.1.55). Catalysed by alpha-L-arabinofuranosidase: FAES_4310.
- Lactose <=> alpha-D-Glucose + D-Galactose. Lactose + H2O <=> alpha-D-Glucose + D-Galactose (R01678, EC 3.2.1.23). Catalysed by beta-galactosidase: lacZ (FAES_4351).
- Raffinose <=> Sucrose. Raffinose + H2O <=> D-Galactose + Sucrose (R01103, EC 3.2.1.22). Catalysed by alpha-galactosidase: galA1 (FAES_0887), galA3 (FAES_2384), FAES_4801.
- Melibiose <=> D-Glucose. Melibiose + H2O <=> D-Galactose + D-Glucose (R01101, EC 3.2.1.22). Catalysed by alpha-galactosidase: galA1, galA3, FAES_4801.
- D-Gal alpha 1->6D-Gal alpha 1->6D-Glucose <=> D-Galactose. D-Gal alpha 1->6D-Gal alpha 1->6D-Glucose + H2O <=> D-Galactose + Melibiose (R05549, EC 3.2.1.22). Catalysed by alpha-galactosidase: galA1, galA3, FAES_4801.
- Raffinose <=> Stachyose. Stachyose + H2O <=> Raffinose + D-Galactose (R03634, EC 3.2.1.22). Catalysed by alpha-galactosidase: galA1, galA3, FAES_4801.
- sn-Glycerol 3-phosphate <=> Glycerone phosphate. sn-Glycerol 3-phosphate + NAD+ <=> Glycerone phosphate + NADH + H+ (R00842, EC 1.1.1.94). Catalysed by glycerol-3-phosphate dehydrogenase (NAD(P)+): FAES_0558.
- sn-Glycerol 3-phosphate <=> Glycerone phosphate. sn-Glycerol 3-phosphate + NADP+ <=> Glycerone phosphate + NADPH + H+ (R00844, EC 1.1.1.94). Catalysed by glycerol-3-phosphate dehydrogenase (NAD(P)+): FAES_0558.
- sn-Glycerol 3-phosphate <=> Glycerol. ATP + Glycerol <=> ADP + sn-Glycerol 3-phosphate (R00847, EC 2.7.1.30). Catalysed by glycerol kinase: FAES_5078.
- sn-Glycerol 3-phosphate <=> Glycerone phosphate. sn-Glycerol 3-phosphate + FAD <=> Glycerone phosphate + FADH2 (R00848, EC 1.1.5.3). Catalysed by glycerol-3-phosphate dehydrogenase: glpD (FAES_0648).
- sn-Glycerol 3-phosphate <=> 1-Acyl-sn-glycerol 3-phosphate. Acyl phosphate + sn-Glycerol 3-phosphate <=> 1-Acyl-sn-glycerol 3-phosphate + Orthophosphate (R12241, EC 2.3.1.275). Catalysed by acyl phosphate:glycerol-3-phosphate acyltransferase: FAES_0816.
- 1-Organyl-2-lyso-sn-glycero-3-phosphocholine <=> 1-Radyl-2-acyl-sn-glycero-3-phosphocholine. 1-Radyl-2-acyl-sn-glycero-3-phosphocholine + H2O <=> 1-Organyl-2-lyso-sn-glycero-3-phosphocholine + Carboxylate (R07387, EC 3.1.1.4). Catalysed by phospholipase A1/A2: pldA.
- 1,2-Diacyl-sn-glycerol <=> Phosphatidate. ATP + 1,2-Diacyl-sn-glycerol <=> ADP + Phosphatidate (R02240, EC 2.7.1.107). Catalysed by diacylglycerol kinase (ATP): FAES_1893.
- N-Acetyl-D-glucosamine 6-phosphate <=> D-Glucosamine 6-phosphate. N-Acetyl-D-glucosamine 6-phosphate + H2O <=> D-Glucosamine 6-phosphate + Acetate (R02059, EC 3.5.1.25). Catalysed by N-acetylglucosamine-6-phosphate deacetylase: FAES_5378.
- N-Acetyl-D-glucosamine 6-phosphate <=> N-Acetylmuramic acid 6-phosphate. (R)-Lactate + N-Acetyl-D-glucosamine 6-phosphate <=> N-Acetylmuramic acid 6-phosphate + H2O (R08555, EC 4.2.1.126). Catalysed by N-acetylmuramic acid 6-phosphate etherase: FAES_4809.
- Phytic acid <=> D-myo-Inositol 1,2,4,5,6-pentakisphosphate. Phytic acid + H2O <=> D-myo-Inositol 1,2,4,5,6-pentakisphosphate + Orthophosphate (R03371, EC 3.1.3.8). Catalysed by 3-phytase: FAES_0335.
- Lactosylceramide <=> Globotriaosylceramide. H2O + Globotriaosylceramide <=> D-Galactose + Lactosylceramide (R05961, EC 3.2.1.22). Catalysed by alpha-galactosidase: galA1, galA3, FAES_4801.
- Globotriaosylceramide <=> Globoside. H2O + Globoside <=> N-Acetyl-D-galactosamine + Globotriaosylceramide (R05963, EC 3.2.1.52). Catalysed by hexosaminidase: FAES_1486, FAES_1703, FAES_2073, FAES_3105, FAES_3487.
